Phenylalanine and Tyrosine Branches from Chorismate in Yersinia pestis Pestoides F
Subsystem of Yersinia_pestis_Pestoides_F_SEED_model (yw595/SEED), a genome-scale metabolic model of Yersinia pestis Pestoides F. It holds 6 reactions and 5 genes.

1. L-Tyrosine:2-oxoglutarate aminotransferase, EC 2.6.1.1, 2.6.1.9
   2-Oxoglutarate + L-Tyrosine <=> L-Glutamate + p-hydroxyphenylpyruvate  (cytosol)
   Genes: (peg.1506) or (peg.3577)

2. L-Phenylalanine:2-oxoglutarate aminotransferase, EC 2.6.1.1, 2.6.1.9
   2-Oxoglutarate + L-Phenylalanine <=> L-Glutamate + Phenylpyruvate  (cytosol)
   Genes: (peg.1506) or (peg.3577)

3. Chorismate pyruvatemutase, EC 5.4.99.5
   Chorismate => Prephenate  (cytosol)
   Genes: (peg.2356) or (peg.2891 and peg.2892)

4. Prephenate:NADP+ oxidoreductase(decarboxylating), EC 1.3.1.13
   NADP + Prephenate => NADPH + CO2 + p-hydroxyphenylpyruvate  (cytosol)
   Genes: peg.2892

5. L-Aspartate:2-oxoglutarate aminotransferase, EC 2.6.1.57
   Oxaloacetate + Pretyrosine <=> L-Aspartate + Prephenate  (cytosol)
   Genes: peg.3577

6. Prephenate:NAD+ oxidoreductase(decarboxylating), EC 1.3.1.43
   NAD + Prephenate => NADH + CO2 + p-hydroxyphenylpyruvate  (cytosol)
   Genes: peg.2892